SRR9206455.asm1 (Gibbons-Lab/2021_microbiome_course_data): Energy Production and Conversion
Organism: an organism or community that the file does not name
4 reactions and 3 genes.
The model file names no subsystems; reactions are grouped by the subsystem or pathway that their identifiers have in BiGG, VMH, KEGG or MetaCyc, so a group may be only a fragment of its pathway.

1. Acetyl-CoA synthetase
   Acetate + ATP + CoA → Acetyl-CoA + AMP + Diphosphate  (cytosol)
   Genes: k141_50_161

2. Phosphofructokinase (s7p)
   ATP + Sedoheptulose 7-phosphate → ADP + Sedoheptulose 1,7-bisphosphate + H+  (cytosol)
   Genes: k141_50_106

3. D-ribulokinase (reversible)
   ATP + D-Ribulose → ADP + D-Ribulose 5-phosphate + H+  (cytosol)

4. Succinate dehydrogenase dehydrogenase (menaquinone 8 as acceptor)
   FAD + 2 H+ + Menaquinone 7 + Succinate → FADH2 + Fumarate + Menaquinol 7  (cytosol)
   Genes: k141_50_93